Fatty acid biosynthesis in Dolosicoccus paucivorans
Subsystem of 84521.17 (emmamglass/ProbioticsAndWomensHealth), a genome-scale metabolic model of Dolosicoccus paucivorans. It holds 35 reactions and 13 genes.
The model file names no subsystems; reactions are grouped by the subsystem or pathway that their identifiers have in BiGG, VMH, KEGG or MetaCyc, so a group may be only a fragment of its pathway.
The model names genes by KEGG entries, such as acg:AWM71_07055. These are probably homologs, not this organism's own genes.

1. (3R)-3-Hydroxypalmitoyl-[acyl-carrier-protein]:NADP+ oxidoreductase, EC 1.1.1.100, 2.3.1.85, 2.3.1.86
   R-3-hydroxypalmitoyl-acyl-carrierprotein- + NADP + 2 H+ ⇌ NADPH + 3-oxohexadecanoyl-acp  (cytosol)
   Genes: acg:AWM71_07055 or dpm:FNV33_01135 or fjo:Fjoh_5037

2. 3-oxoacyl-[acyl-carrier-protein] synthase, EC 2.3.1.179, 2.3.1.180, 2.3.1.41
   Myristoyl-ACP + Malonyl-acyl-carrierprotein- ⇌ 3-oxohexadecanoyl-acp + CO2 + ACP  (cytosol)
   Genes: adc:FOC79_07215

3. 3-oxo-hexanoyl-[acyl-carrier protein] synthase, EC 2.3.1.179, 2.3.1.180, 2.3.1.41
   Butyryl-ACP + Malonyl-acyl-carrierprotein- ⇌ 3-Oxohexanoyl-[acp] + ACP + CO2  (cytosol)
   Genes: adc:FOC79_07215

4. 3-Hydroxyhexanoyl-[Acyl-Carrier Protein] Reductase, EC 1.1.1.100, 2.3.1.85, 2.3.1.86
   D-3-Hydroxyhexanoyl-[acp] + NADP ⇌ NADPH + 3-Oxohexanoyl-[acp]  (cytosol)
   Genes: acg:AWM71_07055 or dpm:FNV33_01135 or fjo:Fjoh_5037

5. 3-oxo-decanoyl-[acyl-carrier protein] synthase, EC 2.3.1.179, 2.3.1.180, 2.3.1.41
   Octanoyl-ACP + Malonyl-acyl-carrierprotein- ⇌ 3-oxodecanoyl-acp + CO2 + ACP  (cytosol)
   Genes: adc:FOC79_07215

6. (3R)-3-Hydroxydecanoyl-[acyl-carrier-protein]:NADP+ oxidoreductase, EC 1.1.1.100, 2.3.1.85, 2.3.1.86
   (R)-3-Hydroxydecanoyl-[acyl-carrier protein] + NADP ⇌ NADPH + H+ + 3-oxodecanoyl-acp  (cytosol)
   Genes: acg:AWM71_07055 or dpm:FNV33_01135 or fjo:Fjoh_5037

7. Beta-Ketoacyl-Acp Synthetase, EC 2.3.1.179, 2.3.1.180, 2.3.1.41
   Dodecanoyl-ACP + Malonyl-acyl-carrierprotein- ⇌ 3-oxotetradecanoyl-acp + CO2 + ACP  (cytosol)
   Genes: adc:FOC79_07215

8. 3-Oxo-Meristoyl-[Acyl-Carrier Protein] Reductase, EC 1.1.1.100, 2.3.1.85, 2.3.1.86
   HMA + NADP ⇌ NADPH + 3-oxotetradecanoyl-acp  (cytosol)
   Genes: acg:AWM71_07055 or dpm:FNV33_01135 or fjo:Fjoh_5037

9. 3-oxo-octanoyl-[acyl-carrier protein] synthase, EC 2.3.1.179, 2.3.1.180, 2.3.1.41
   Hexanoyl-ACP + H+ + Malonyl-acyl-carrierprotein- ⇌ 3-oxooctanoyl-acp + CO2 + ACP  (cytosol)
   Genes: adc:FOC79_07215

10. (3R)-3-Hydroxyoctanoyl-[acyl-carrier-protein]:NADP+ oxidoreductase, EC 1.1.1.100, 2.3.1.85, 2.3.1.86
   (R)-3-Hydroxyoctanoyl-[acyl-carrier protein] + NADP ⇌ NADPH + H+ + 3-oxooctanoyl-acp  (cytosol)
   Genes: acg:AWM71_07055 or dpm:FNV33_01135 or fjo:Fjoh_5037

11. Acetoacetyl-[Acyl-Carrier Protein] Synthase, EC 2.3.1.179, 2.3.1.180, 2.3.1.41
   Acetyl-ACP + Malonyl-acyl-carrierprotein- ⇌ Acetoacetyl-ACP + CO2 + ACP  (cytosol)
   Genes: adc:FOC79_07215

12. (3R)-3-Hydroxybutanoyl-[acyl-carrier protein]:NADP+ oxidoreductase, EC 1.1.1.100, 2.3.1.85, 2.3.1.86
   (R)-3-Hydroxybutanoyl-[acyl-carrier protein] + NADP ⇌ NADPH + Acetoacetyl-ACP  (cytosol)
   Genes: acg:AWM71_07055 or dpm:FNV33_01135 or fjo:Fjoh_5037

13. 3-oxo-dodecanoyl-[acyl-carrier protein] synthase, EC 2.3.1.179, 2.3.1.180, 2.3.1.41
   Decanoyl-ACP + Malonyl-acyl-carrierprotein- ⇌ 3-oxododecanoyl-acp + CO2 + ACP  (cytosol)
   Genes: adc:FOC79_07215

14. 3-Oxo-Dodecanoyl-[Acyl-Carrier Protein] Reductase, EC 1.1.1.100, 2.3.1.85, 2.3.1.86
   D-3-Hydroxydodecanoyl-[acp] + NADP ⇌ NADPH + 3-oxododecanoyl-acp  (cytosol)
   Genes: acg:AWM71_07055 or dpm:FNV33_01135 or fjo:Fjoh_5037

15. 3-Oxoacyl-[Acyl-Carrier-Protein] Synthase Homolog, EC 2.3.1.-, 2.3.1.179, 2.3.1.41
   hexadecanoyl-acp + H+ + Malonyl-acyl-carrierprotein- ⇌ 3-Oxostearoyl-[acp] + CO2 + ACP  (cytosol)
   Genes: adc:FOC79_07215

16. FabD, EC 2.3.1.39, 2.3.1.85, 2.3.1.86
   H+ + Malonyl-CoA + ACP ⇌ CoA + Malonyl-acyl-carrierprotein-  (cytosol)
   Genes: adc:FOC79_07205

17. Fatty-Acyl-Acp Hydrolase (N-C8:0), EC 3.1.2.-, 3.1.2.14
   H2O + Octanoyl-ACP ⇌ octanoate + H+ + ACP  (cytosol)
   Genes: adc:FOC79_08160

18. Fatty-Acyl-Acp Hydrolase (N-C10:0), EC 3.1.2.-, 3.1.2.14
   H2O + Decanoyl-ACP ⇌ Decanoate + H+ + ACP  (cytosol)
   Genes: adc:FOC79_08160

19. 3.1.2.21-RXN, EC 3.1.2.14
   H2O + Dodecanoyl-ACP ⇌ ddca + H+ + ACP  (cytosol)
   Genes: adc:FOC79_08160

20. ACCOACr, EC 6.4.1.2
   ATP + Acetyl-CoA + H2CO3 → Malonyl-CoA + ADP + Phosphate + H+  (cytosol)
   Genes: adc:FOC79_07240 or adc:FOC79_07230 or abae:CL176_03695 or oen:DSM07_03865

21. Fatty-Acid Synthase, EC 2.3.1.85, 2.3.1.86, 4.2.1.58
   (R)-3-Hydroxyoctanoyl-[acyl-carrier protein] ⇌ (2E)-Octenoyl-[acp] + H2O  (cytosol)
   Genes: abae:CL176_03685

22. Trans Oct-2-Enoyl-[Acp] Reductase, EC 1.3.1.9, 2.3.1.86
   NAD + Octanoyl-ACP ⇌ NADH + H+ + (2E)-Octenoyl-[acp]  (cytosol)
   Genes: adc:FOC79_07200

23. Fatty-Acid Synthase, EC 2.3.1.85, 2.3.1.86, 4.2.1.58
   D-3-Hydroxyhexanoyl-[acp] ⇌ (2E)-Hexenoyl-[acp] + H2O  (cytosol)
   Genes: abae:CL176_03685

24. Trans Hex-2-Enoyl-[Acp]-Reductase, EC 1.3.1.9, 2.3.1.86
   NAD + Hexanoyl-ACP ⇌ NADH + H+ + (2E)-Hexenoyl-[acp]  (cytosol)
   Genes: adc:FOC79_07200

25. Fatty-Acid Synthase, EC 2.3.1.85, 2.3.1.86, 4.2.1.58
   (R)-3-Hydroxydecanoyl-[acyl-carrier protein] ⇌ (2E)-Decenoyl-[acp] + H2O + H+  (cytosol)
   Genes: abae:CL176_03685

26. 2enoyl-acp reductase (c10:0), EC 1.3.1.9, 2.3.1.86
   NAD + Decanoyl-ACP ⇌ NADH + 2 H+ + (2E)-Decenoyl-[acp]  (cytosol)
   Genes: adc:FOC79_07200

27. Crotonoyl-[Acyl-Carrier-Protein] Hydratase, EC 4.2.1.58
   (R)-3-Hydroxybutanoyl-[acyl-carrier protein] ⇌ But-2-enoyl-[acyl-carrier protein] + H2O  (cytosol)
   Genes: abae:CL176_03685

28. 2enoyl-acp reductase (c4:0), EC 1.3.1.9, 2.3.1.86
   NAD + Butyryl-ACP ⇌ NADH + 2 H+ + But-2-enoyl-[acyl-carrier protein]  (cytosol)
   Genes: adc:FOC79_07200

29. Fatty-Acid Synthase, EC 2.3.1.85, 2.3.1.86, 4.2.1.58
   D-3-Hydroxydodecanoyl-[acp] ⇌ (2E)-Dodecenoyl-[acp] + H2O  (cytosol)
   Genes: abae:CL176_03685

30. Trans Dodec-2-Enoyl-[Acp] Reductase, EC 1.3.1.9, 2.3.1.86
   NAD + Dodecanoyl-ACP ⇌ NADH + 2 H+ + (2E)-Dodecenoyl-[acp]  (cytosol)
   Genes: adc:FOC79_07200

31. Fatty-Acid Synthase, EC 2.3.1.85, 2.3.1.86, 4.2.1.59
   HMA ⇌ (2E)-Tetradecenoyl-[acp] + H2O  (cytosol)
   Genes: abae:CL176_03685

32. C-acyltransferase(decarboxylating, oxoacyl- and enoyl-reducing), EC 1.3.1.9, 2.3.1.86
   NAD + Myristoyl-ACP ⇌ NADH + 2 H+ + (2E)-Tetradecenoyl-[acp]  (cytosol)
   Genes: adc:FOC79_07200

33. Fatty-Acid Synthase, EC 2.3.1.85, 2.3.1.86, 4.2.1.61
   2 H+ + R-3-hydroxypalmitoyl-acyl-carrierprotein- ⇌ (2E)-Hexadecenoyl-[acp] + H2O  (cytosol)
   Genes: abae:CL176_03685

34. 2enoyl-acp reductase (c16:0), EC 1.3.1.9, 2.3.1.86
   NAD + hexadecanoyl-acp ⇌ NADH + H+ + (2E)-Hexadecenoyl-[acp]  (cytosol)
   Genes: adc:FOC79_07200

35. Acyl-Coenzyme A Ligase, EC 6.2.1.3
   ATP + CoA + Palmitate → PPi + AMP + H+ + Palmitoyl-CoA  (cytosol)
   Genes: fgo:C4N16_05650

Genes: adc:FOC79_07215, acg:AWM71_07055, dpm:FNV33_01135, fjo:Fjoh_5037, adc:FOC79_07240, adc:FOC79_07230, abae:CL176_03695, oen:DSM07_03865, abae:CL176_03685, adc:FOC79_07200, adc:FOC79_07205, adc:FOC79_08160, fgo:C4N16_05650